CfelisWinnie (maureencarey/paradigm): Tyrosine, Tryptophan, and Phenylalanine Metabolism
Organism: an organism or community that the file does not name
18 reactions and 2 genes.
The model file names no subsystems; reactions are grouped by the subsystem or pathway that their identifiers have in BiGG, VMH, KEGG or MetaCyc, so a group may be only a fragment of its pathway.

1. N formyltyrosine oxidase (NFTYROX)
   2 N Formyl L tyrosine + H+ + NADPH -> N N bisformyl dityrosine + NADP+  (cytosol)
   Genes: CF000777.mRNA-p1

2. 3-deoxy-D-arabino-heptulosonate 7-phosphate synthetase (DDPA), EC 2.5.1.54
   D-Erythrose 4-phosphate + H2O + Phosphoenolpyruvate -> 2-Dehydro-3-deoxy-D-arabino-heptonate 7-phosphate + Phosphate  (cytosol)

3. 3-dehydroquinate synthase (DHQS), EC 4.2.3.4
   2-Dehydro-3-deoxy-D-arabino-heptonate 7-phosphate -> 3-Dehydroquinate + Phosphate  (cytosol)

4. 3-dehydroquinate dehydratase, irreversible (DHQTi), EC 4.2.1.10
   3-Dehydroquinate -> 3-Dehydroshikimate + H2O  (cytosol)

5. Shikimate dehydrogenase (SHK3Dr), EC 1.1.1.282, 1.1.1.25
   3-Dehydroshikimate + H+ + NADPH <-> NADP+ + Shikimate  (cytosol)

6. Shikimate kinase (SHKK), EC 2.7.1.71
   ATP + Shikimate -> ADP + H+ + Shikimate 5-phosphate  (cytosol)

7. 3-phosphoshikimate 1-carboxyvinyltransferase (PSCVT), EC 2.5.1.19
   Phosphoenolpyruvate + Shikimate 5-phosphate <-> 5-O-(1-Carboxyvinyl)-3-phosphoshikimate + Phosphate  (cytosol)

8. Chorismate synthase (CHORS), EC 4.2.3.5
   5-O-(1-Carboxyvinyl)-3-phosphoshikimate -> Chorismate + Phosphate  (cytosol)

9. Chorismate mutase (CHORM), EC 5.4.99.5
   Chorismate -> Prephenate  (cytosol)

10. Prephenate dehydratase (PPNDH), EC 4.2.1.51, 4.2.1.91
   H+ + Prephenate -> CO2 + H2O + Phenylpyruvate  (cytosol)

11. Prephenate dehydrogenase  NADP (PPND2), EC 1.3.1.13
   NADP+ + Prephenate -> 3-(4-Hydroxyphenyl)pyruvate + CO2 + NADPH  (cytosol)

12. Tyrosine transaminase  irreversible (TYRTAi), EC 2.6.1.9, 2.6.1.5, 2.6.1.57, 2.6.1.1
   3-(4-Hydroxyphenyl)pyruvate + L-Glutamate -> 2-Oxoglutarate + L-Tyrosine  (cytosol)
   Genes: CF003463.mRNA-p1

13. Tyrosine transaminase (TYRTA), EC 2.6.1.9, 2.6.1.5, 2.6.1.57, 2.6.1.1
   2-Oxoglutarate + L-Tyrosine -> 3-(4-Hydroxyphenyl)pyruvate + L-Glutamate  (cytosol)
   Genes: CF003463.mRNA-p1

14. Phenylalanine transaminase (PHETA1), EC 2.6.1.58, 2.6.1.57, 2.6.1.9, 2.6.1.5, 2.6.1.42, 2.6.1.1
   2-Oxoglutarate + L-Phenylalanine -> L-Glutamate + Phenylpyruvate  (cytosol)
   Genes: CF003463.mRNA-p1

15. Anthranilate phosphoribosyltransferase (ANPRT), EC 2.4.2.18
   Anthranilate + 5-Phospho-alpha-D-ribose 1-diphosphate -> Diphosphate + N-(5-Phospho-D-ribosyl)anthranilate  (cytosol)

16. Phosphoribosylanthranilate isomerase (irreversible) (PRAIi), EC 5.3.1.24
   N-(5-Phospho-D-ribosyl)anthranilate -> 1-(2-Carboxyphenylamino)-1-deoxy-D-ribulose 5-phosphate  (cytosol)

17. Indole-3-glycerol-phosphate synthase (IGPS), EC 4.1.1.48
   1-(2-Carboxyphenylamino)-1-deoxy-D-ribulose 5-phosphate + H+ -> C'-(3-Indolyl)-glycerol 3-phosphate + CO2 + H2O  (cytosol)

18. Tryptophan synthase (indoleglycerol phosphate) (TRPS1), EC 4.2.1.20
   C'-(3-Indolyl)-glycerol 3-phosphate + L-Serine -> Glyceraldehyde 3-phosphate + H2O + L-Tryptophan  (cytosol)